Path2Models BMID000000141890: Reactions with no subsystem (part 3 of 6)
Organism: Bacillus pseudofirmus (strain OF4)
784 reactions and 571 genes.

reaction | equation | compartment | EC | gene rule | PMID
MNXR24130_i | H(+) + a 3-oxo-cis-Δ5-dodecenoyl-[acp] + NADPH <=> a 3R-hydroxy cis Δ5-dodecenoyl-[acp] + NADP(+) | intracellular | 1.1.1.100 | MetaCyc_GJI9_618_MONOMER or MetaCyc_GJI9_1183_MONOMER or MetaCyc_GJI9_1691_MONOMER or MetaCyc_GJI9_2384_MONOMER or MetaCyc_GJI9_2482_MONOMER or MetaCyc_GJI9_2906_MONOMER or MetaCyc_GJI9_3285_MONOMER | -
MNXR24131_i | a trans-Δ3-cis-Δ5-dodecenoyl-[acp] + H2O <=> a 3R-hydroxy cis Δ5-dodecenoyl-[acp] | intracellular | 4.2.1.59 | - | -
RXN3O-5293 | a stearoyl-[acp] + NADP(+) <=> a trans-octadec-2-enoyl-[acp] + NADPH + H(+) | intracellular | - | - | -
MNXR23934_i | H(+) + NADH(2-) + a trans-octadec-2-enoyl-[acp] <=> a stearoyl-[acp] + NAD(+) | intracellular | 1.3.1.9 | MetaCyc_GJI9_2790_MONOMER | -
MNXR63775_i | H2O + a stearoyl-[acp] <=> H(+) + stearate + holo-[acyl-carrier protein] | intracellular | 3.1.2.14 | - | -
MNXR38007_i | 1-palmitoyl-sn-glycerol 3-phosphate + a palmitoyl-[acp] <=> dipalmitoyl phosphatidate + holo-[acyl-carrier protein] | intracellular | 2.3.1.51 | - | -
MNXR63809_i | holo-[acyl-carrier protein] + malonyl-CoA <=> CoA + a malonate decarboxylase (malonyl form) | intracellular | 2.3.1.- | MetaCyc_GJI9_2483_MONOMER | -
MNXR23978_i | H(+) + a malonate decarboxylase (malonyl form) <=> CO(2) + a malonate decarboxylase (acetyl form) | intracellular | 4.1.1.87 | MetaCyc_GJI9_862_MONOMER or MetaCyc_GJI9_863_MONOMER or MetaCyc_GJI9_865_MONOMER or MetaCyc_GJI9_866_MONOMER | -
MNXR23977_i | malonate(2-) + a malonate decarboxylase (acetyl form) <=> acetate + a malonate decarboxylase (malonyl form) | intracellular | 2.3.1.187 | - | -
MNXR63622_i | acetate + succinyl-CoA <=> acetyl-CoA(4-) + succinate(2-) | intracellular | - | MetaCyc_GJI9_2843_MONOMER | -
MNXR63875_i | a biotinylated [BCCP dimer] + malonyl-CoA <=> a carboxylated-biotinylated [BCCP dimer] + acetyl-CoA(4-) | intracellular | 6.4.1.2 | MetaCyc_GJI9_3108_MONOMER or MetaCyc_GJI9_727_MONOMER or MetaCyc_GJI9_728_MONOMER or MetaCyc_GJI9_2720_MONOMER or MetaCyc_GJI9_2721_MONOMER or MetaCyc_GJI9_2919_MONOMER or MetaCyc_GJI9_3107_MONOMER | -
MNXR20175_i | H(+) + a carboxylated-biotinylated [BCCP dimer] + ADP + phosphate <=> ATP + bicarbonate + a biotinylated [BCCP dimer] | intracellular | 6.3.4.14 | - | -
MNXR6776_i | oxaloacetate + phosphate <=> bicarbonate + phosphoenolpyruvate | intracellular | 4.1.1.31 | MetaCyc_GJI9_1039_MONOMER | -
MNXR62080_i | H(+) + ADP + phosphate + (S)-methylmalonyl-CoA <=> ATP + bicarbonate + propanoyl-CoA | intracellular | 6.4.1.3 | MetaCyc_GJI9_731_MONOMER | -
MNXR61996_i | formate + propanoyl-CoA <=> CoA + 2-oxobutanoate | intracellular | 2.3.1.- | - | -
RXN-14033 | alpha-aminobutyric acid + H2O <=> 2-oxobutanoate + NH4(+) + 2 H(+) | intracellular | - | MetaCyc_GJI9_1416_MONOMER | -
MNXR63386_i | CoA + 2-oxobutanoate + NAD(+) <=> NADH(2-) + CO(2) + propanoyl-CoA | intracellular | - | MetaCyc_GJI9_2695_MONOMER or MetaCyc_GJI9_2696_MONOMER | -
MNXR62028_i | CoA + 2-methylacetoacetyl-CoA(4-) <=> acetyl-CoA(4-) + propanoyl-CoA | intracellular | 2.3.1.9 | MetaCyc_GJI9_1150_MONOMER or MetaCyc_GJI9_1687_MONOMER or MetaCyc_GJI9_1995_MONOMER or MetaCyc_GJI9_3449_MONOMER or MetaCyc_GJI9_3834_MONOMER | -
MNXR62625_i | CoA + β-ketovaleryl-CoA <=> acetyl-CoA(4-) + propanoyl-CoA | intracellular | 2.3.1.9 | MetaCyc_GJI9_1150_MONOMER or MetaCyc_GJI9_1687_MONOMER or MetaCyc_GJI9_1995_MONOMER or MetaCyc_GJI9_3449_MONOMER or MetaCyc_GJI9_3834_MONOMER | -
MNXR62082_i | phosphate + propanoyl-CoA <=> CoA + propanoyl phosphate | intracellular | 2.3.1.- | MetaCyc_GJI9_2484_MONOMER | -
MNXR62031_i | H(+) + (S)-methylmalonyl-CoA <=> CO(2) + propanoyl-CoA | intracellular | 4.1.1.41 | MetaCyc_GJI9_731_MONOMER or MetaCyc_GJI9_2918_MONOMER | -
MNXR63862_i | H(+) + (R)-methylmalonyl-CoA <=> CO(2) + propanoyl-CoA | intracellular | 4.1.1.41 | MetaCyc_GJI9_731_MONOMER or MetaCyc_GJI9_2918_MONOMER | -
N-carbamoyl-L-amino acid amidohydrolase | CO(2) + NH4(+) + an L-amino acid <=> N-carbamoyl-L-amino acid + H2O | intracellular | 3.5.1.87 | MetaCyc_GJI9_497_MONOMER | -
R03758 | 2 H(+) + L-2-amino-3-oxobutanoate <=> ammonioacetone + CO(2) | intracellular | 1.1.1.103 | - | -
MNXR62047_i | 3 H(+) + 4-coumaroyl-CoA + 3 malonyl-CoA <=> 4 CoA + 2',4,4',6'-tetrahydroxychalcone + 3 CO(2) | intracellular | 2.3.1.74 | MetaCyc_GJI9_377_MONOMER | -
MNXR62608_i | CO(2) + phosphoenolpyruvate + IDP <=> ITP(3-) + oxaloacetate | intracellular | 4.1.1.32 | MetaCyc_GJI9_1039_MONOMER | -
MNXR52452_i | a menaquinol + oxaloacetate <=> a menaquinone + (S)-malate | intracellular | 1.1.5.4 | MetaCyc_GJI9_3972_MONOMER | -
MNXR52443_i | orotate + a menaquinol <=> (S)-dihydroorotate + a menaquinone | intracellular | 1.3.5.2 | MetaCyc_GJI9_2517_MONOMER | -
MNXR63934_i | protoporphyrinogen(2-) + 3 a menaquinone <=> 3 a menaquinol + Protoporphyrin | intracellular | 1.3.5.3 | - | -
MNXR52112_i | succinate(2-) + a menaquinone <=> a menaquinol + fumarate(2-) | intracellular | 1.3.5.4 | MetaCyc_GJI9_3052_MONOMER | -
MNXR22505_i | L-canavanine + fumarate(2-) <=> canavaninosuccinate | intracellular | 4.3.2.1 | MetaCyc_GJI9_3124_MONOMER | -
MNXR49242_i | orotate + an electron-transfer-related quinol <=> (S)-dihydroorotate + an electron-transfer-related quinone | intracellular | 1.3.5.2 | MetaCyc_GJI9_2517_MONOMER | -
MNXR37177_i | a quinone + (S)-malate <=> a quinol + oxaloacetate | intracellular | 1.1.5.4 | MetaCyc_GJI9_4326_MONOMER or MetaCyc_GJI9_3110_MONOMER or MetaCyc_GJI9_3972_MONOMER | -
NADPH:quinone oxidoreductase | H(+) + a quinone + NADPH <=> a quinol + NADP(+) | intracellular | 1.6.5.10, 1.6.5.2 | MetaCyc_GJI9_620_MONOMER or MetaCyc_GJI9_2203_MONOMER | -
N,N-dimethyl-1,4-phenylenediamine, aniline:NADP+ oxidoreductase | 2 H(+) + 4-(dimethylamino)azobenzene + 2 NADPH <=> N,N-dimethyl-1,4-phenylenediamine + 2 NADP(+) + aniline | intracellular | 1.7.1.6 | MetaCyc_GJI9_3895_MONOMER | -
MNXR24132_i | H(+) + a trans-Δ3-cis-Δ5-dodecenoyl-[acp] + NADPH <=> a cis-Δ5-dodecenoyl-[acp] + NADP(+) | intracellular | 1.3.1.10 | MetaCyc_GJI9_623_MONOMER | -
MNXR37315_i | a 3-oxo-cis-Δ7-tetradecenoyl-[acp] + CO(2) + holo-[acyl-carrier protein] <=> a cis-Δ5-dodecenoyl-[acp] + a malonyl-[acp] | intracellular | 2.3.1.41 | - | -
MNXR37883_i | CO(2) + a 3-oxo-dodecanoyl-[acp] + holo-[acyl-carrier protein] <=> a decanoyl-[acp] + a malonyl-[acp] | intracellular | 2.3.1.41 | - | -
MNXR23951_i | H(+) + NADH(2-) + a trans-Δ2-decenoyl-[acp] <=> a decanoyl-[acp] + NAD(+) | intracellular | 1.3.1.9 | - | -
MNXR63795_i | H(+) + a decanoyl-[acp] + malonyl-CoA <=> CoA + CO(2) + a 3-oxo-dodecanoyl-[acp] | intracellular | 2.3.1.41 | MetaCyc_GJI9_769_MONOMER | -
MNXR23874_i | H(+) + NADPH + a 3-oxo-dodecanoyl-[acp] <=> a (R)-3-hydroxydodecanoyl-[acp] + NADP(+) | intracellular | 1.1.1.100 | MetaCyc_GJI9_618_MONOMER or MetaCyc_GJI9_769_MONOMER or MetaCyc_GJI9_1183_MONOMER or MetaCyc_GJI9_1691_MONOMER or MetaCyc_GJI9_2384_MONOMER or MetaCyc_GJI9_2482_MONOMER or MetaCyc_GJI9_2906_MONOMER or MetaCyc_GJI9_3285_MONOMER | -
MNXR23875_i | H2O + a trans dodec-2-enoyl-[acp] <=> a (R)-3-hydroxydodecanoyl-[acp] | intracellular | 4.2.1.59 | - | -
MNXR24381_i | a (1'-hydroxy-3',5'-dioxo-2'-(3''-oxobutanoyl)cyclohexyl)-3,5-dioxohexanethioate-[PKS-acp] + NADPH <=> a (1',5'-dihydroxy-3'-oxo-2'-(3''-oxobutanoyl)cyclohexyl)-3,5-dioxohexanethioate-[PKS-acp] + NADP(+) | intracellular | 1.3.1.- | MetaCyc_GJI9_3883_MONOMER | -
RXN-14050 | 1-pyrroline-3-hydroxy-5-carboxylate + NADP(+) + 2 H2O <=> NADPH + H(+) + 4-hydroxy-L-glutamate: C5H8NO5 | intracellular | - | MetaCyc_GJI9_2950_MONOMER | -
2-dehydro-D-gluconate:NADP+ 2-oxidoreductase | H(+) + NADPH + 2,5-didehydro-D-gluconate <=> NADP(+) + 2-dehydro-D-gluconate | intracellular | 1.1.1.274 | MetaCyc_GJI9_1092_MONOMER | -
MNXR64079_i | H(+) + a cis,cis-delta17,29-3-oxo-C48:2-[acp] + NADPH <=> a cis,cis-delta17,29-3-hydroxyC48:2-[acp] + NADP(+) | intracellular | 1.1.1.100 | MetaCyc_GJI9_618_MONOMER or MetaCyc_GJI9_1183_MONOMER or MetaCyc_GJI9_1691_MONOMER or MetaCyc_GJI9_2384_MONOMER or MetaCyc_GJI9_2482_MONOMER or MetaCyc_GJI9_2906_MONOMER or MetaCyc_GJI9_3285_MONOMER | -
MNXR64035_i | H(+) + a cis-delta9-3-oxo-C28:1-[acp] + NADPH <=> a cis-delta9-3-hydroxyC28:1-[acp] + NADP(+) | intracellular | 1.1.1.100 | MetaCyc_GJI9_618_MONOMER or MetaCyc_GJI9_1183_MONOMER or MetaCyc_GJI9_1691_MONOMER or MetaCyc_GJI9_2384_MONOMER or MetaCyc_GJI9_2482_MONOMER or MetaCyc_GJI9_2906_MONOMER or MetaCyc_GJI9_3285_MONOMER | -
MNXR64021_i | H(+) + a cis-delta11-3-oxo-C30:1-[acp] + NADPH <=> a cis-delta11-3-hydroxyC30:1-[acp] + NADP(+) | intracellular | 1.1.1.100 | MetaCyc_GJI9_618_MONOMER or MetaCyc_GJI9_1183_MONOMER or MetaCyc_GJI9_1691_MONOMER or MetaCyc_GJI9_2384_MONOMER or MetaCyc_GJI9_2482_MONOMER or MetaCyc_GJI9_2906_MONOMER or MetaCyc_GJI9_3285_MONOMER | -
MNXR64043_i | H(+) + a cis-delta21-3-oxo-C40:1-[acp] + NADPH <=> a cis-delta21-3-hydroxyC40:1-[acp] + NADP(+) | intracellular | 1.1.1.100 | MetaCyc_GJI9_618_MONOMER or MetaCyc_GJI9_1183_MONOMER or MetaCyc_GJI9_1691_MONOMER or MetaCyc_GJI9_2384_MONOMER or MetaCyc_GJI9_2482_MONOMER or MetaCyc_GJI9_2906_MONOMER or MetaCyc_GJI9_3285_MONOMER | -
MNXR64012_i | H(+) + a cis-delta19-3-oxo-C38:1-[acp] + NADPH <=> a cis-delta19-3-hydroxyC38:1-[acp] + NADP(+) | intracellular | 1.1.1.100 | MetaCyc_GJI9_618_MONOMER or MetaCyc_GJI9_1183_MONOMER or MetaCyc_GJI9_1691_MONOMER or MetaCyc_GJI9_2384_MONOMER or MetaCyc_GJI9_2482_MONOMER or MetaCyc_GJI9_2906_MONOMER or MetaCyc_GJI9_3285_MONOMER | -
MNXR64031_i | H(+) + a cis,cis-delta13,25-3-oxo-C44:2-[acp] + NADPH <=> a cis,cis-delta13,25-3-hydroxyC44:2-[acp] + NADP(+) | intracellular | 1.1.1.100 | MetaCyc_GJI9_618_MONOMER or MetaCyc_GJI9_1183_MONOMER or MetaCyc_GJI9_1691_MONOMER or MetaCyc_GJI9_2384_MONOMER or MetaCyc_GJI9_2482_MONOMER or MetaCyc_GJI9_2906_MONOMER or MetaCyc_GJI9_3285_MONOMER | -
MNXR23892_i | H(+) + a 3-oxo-cis-vaccenoyl-[acp] + NADPH <=> a (R)-3-hydroxy-cis-vaccenoyl-[acp] + NADP(+) | intracellular | 1.1.1.100 | MetaCyc_GJI9_618_MONOMER or MetaCyc_GJI9_1183_MONOMER or MetaCyc_GJI9_1691_MONOMER or MetaCyc_GJI9_2384_MONOMER or MetaCyc_GJI9_2482_MONOMER or MetaCyc_GJI9_2906_MONOMER or MetaCyc_GJI9_3285_MONOMER | -
MNXR23893_i | a (R)-3-hydroxy-cis-vaccenoyl-[acp] <=> a cis-vaccen-2-enoyl-[acp] + H2O | intracellular | 4.2.1.59 | - | -
MNXR20965_i | H(+) + a 3-oxo-cis-Δ7-tetradecenoyl-[acp] + NADPH <=> a 3R-hydroxy cis Δ7-tetradecenoyl-[acp] + NADP(+) | intracellular | 1.1.1.100 | MetaCyc_GJI9_618_MONOMER or MetaCyc_GJI9_1183_MONOMER or MetaCyc_GJI9_1691_MONOMER or MetaCyc_GJI9_2384_MONOMER or MetaCyc_GJI9_2482_MONOMER or MetaCyc_GJI9_2906_MONOMER or MetaCyc_GJI9_3285_MONOMER | -
MNXR20966_i | a 3R-hydroxy cis Δ7-tetradecenoyl-[acp] <=> a trans-Δ3-cis-Δ7-tetradecenoyl-[acp] + H2O | intracellular | 4.2.1.59 | - | -
MNXR64085_i | H(+) + a cis,cis-delta11,29-3-oxo-C48:2-[acp] + NADPH <=> a cis,cis-delta11,29-3-hydroxy C48:2-[acp] + NADP(+) | intracellular | 1.1.1.100 | MetaCyc_GJI9_618_MONOMER or MetaCyc_GJI9_1183_MONOMER or MetaCyc_GJI9_1691_MONOMER or MetaCyc_GJI9_2384_MONOMER or MetaCyc_GJI9_2482_MONOMER or MetaCyc_GJI9_2906_MONOMER or MetaCyc_GJI9_3285_MONOMER | -
MNXR64074_i | H(+) + a cis,cis-delta21,39-3-oxo-C58:2-[acp] + NADPH <=> a cis,cis-delta21,39-3-hydroxyC58:2-[acp] + NADP(+) | intracellular | 1.1.1.100 | MetaCyc_GJI9_618_MONOMER or MetaCyc_GJI9_1183_MONOMER or MetaCyc_GJI9_1691_MONOMER or MetaCyc_GJI9_2384_MONOMER or MetaCyc_GJI9_2482_MONOMER or MetaCyc_GJI9_2906_MONOMER or MetaCyc_GJI9_3285_MONOMER | -
MNXR64040_i | H(+) + a cis,cis-delta7,19-3-oxo-C38:2-[acp] + NADPH <=> a cis,cis-delta7,19-3-hydroxyC38:2-[acp] + NADP(+) | intracellular | 1.1.1.100 | MetaCyc_GJI9_618_MONOMER or MetaCyc_GJI9_1183_MONOMER or MetaCyc_GJI9_1691_MONOMER or MetaCyc_GJI9_2384_MONOMER or MetaCyc_GJI9_2482_MONOMER or MetaCyc_GJI9_2906_MONOMER or MetaCyc_GJI9_3285_MONOMER | -
reduced-riboflavin:NADP+ oxidoreductase | 2 H(+) + riboflavin + NADPH <=> H(+) + reduced riboflavin + NADP(+) | intracellular | 1.5.1.30, 1.5.1.41 | MetaCyc_GJI9_687_MONOMER or MetaCyc_GJI9_2913_MONOMER | -
MNXR21510_i | H(+) + a 3-oxo-pimelyl-[acp] methyl ester + NADPH <=> a 3R-hydroxypimelyl-[acp] methyl ester + NADP(+) | intracellular | 1.1.1.100 | MetaCyc_GJI9_618_MONOMER or MetaCyc_GJI9_1183_MONOMER or MetaCyc_GJI9_1691_MONOMER or MetaCyc_GJI9_2384_MONOMER or MetaCyc_GJI9_2482_MONOMER or MetaCyc_GJI9_2906_MONOMER or MetaCyc_GJI9_3285_MONOMER | -
MNXR21511_i | a 3R-hydroxypimelyl-[acp] methyl ester <=> an enoylpimelyl-[acp] methyl ester + H2O | intracellular | 4.2.1.59 | - | -
MNXR64091_i | H(+) + a cis,cis-delta19,31-3-oxo-C50:2-[acp] + NADPH <=> a cis,cis-delta19,31-3-hydroxyC50:2-[acp] + NADP(+) | intracellular | 1.1.1.100 | MetaCyc_GJI9_618_MONOMER or MetaCyc_GJI9_1183_MONOMER or MetaCyc_GJI9_1691_MONOMER or MetaCyc_GJI9_2384_MONOMER or MetaCyc_GJI9_2482_MONOMER or MetaCyc_GJI9_2906_MONOMER or MetaCyc_GJI9_3285_MONOMER | -
MNXR24442_i | NADPH + a 3-oxo-behenoyl-[acp] <=> NADP(+) + a (R)-3-hydroxybehenoyl-[acp] | intracellular | 1.1.1.100 | MetaCyc_GJI9_618_MONOMER or MetaCyc_GJI9_1183_MONOMER or MetaCyc_GJI9_1691_MONOMER or MetaCyc_GJI9_2384_MONOMER or MetaCyc_GJI9_2482_MONOMER or MetaCyc_GJI9_2906_MONOMER or MetaCyc_GJI9_3285_MONOMER | -
MNXR24505_i | H2O + a trans-docos-2-enoyl-[acp] <=> a (R)-3-hydroxybehenoyl-[acp] | intracellular | 4.2.1.- | - | -
MNXR6836_i | H(+) + D-mannuronate + NADPH <=> D-mannonate + NADP(+) | intracellular | 1.1.1.131 | MetaCyc_GJI9_3759_MONOMER | -
squalene synthase | H(+) + 2 Farnesyl diphosphate + NADPH <=> 2 diphosphate(3-) + squalene + NADP(+) | intracellular | 2.5.1.21 | MetaCyc_GJI9_1382_MONOMER | -
MNXR64024_i | H(+) + a cis,cis-delta5,23-3-oxo-C42:2-[acp] + NADPH <=> a cis,cis-delta5,23-3-hydroxyC42:2-[acp] + NADP(+) | intracellular | 1.1.1.100 | MetaCyc_GJI9_618_MONOMER or MetaCyc_GJI9_1183_MONOMER or MetaCyc_GJI9_1691_MONOMER or MetaCyc_GJI9_2384_MONOMER or MetaCyc_GJI9_2482_MONOMER or MetaCyc_GJI9_2906_MONOMER or MetaCyc_GJI9_3285_MONOMER | -
MNXR64017_i | H(+) + a cis,cis-delta15,33-3-oxo-C52:2-[acp] + NADPH <=> a cis,cis-delta15,33-3-hydroxy C52:2-[acp] + NADP(+) | intracellular | 1.1.1.100 | MetaCyc_GJI9_618_MONOMER or MetaCyc_GJI9_1183_MONOMER or MetaCyc_GJI9_1691_MONOMER or MetaCyc_GJI9_2384_MONOMER or MetaCyc_GJI9_2482_MONOMER or MetaCyc_GJI9_2906_MONOMER or MetaCyc_GJI9_3285_MONOMER | -
nitric oxide, NADPH2:oxygen oxidoreductase | H(+) + 2 nitrate + NADP(+) <=> 2 nitric oxide + 2 dioxygen + NADPH | intracellular | 1.14.12.17 | MetaCyc_GJI9_3757_MONOMER | -
MNXR37809_i | 2 H(+) + dioxygen + L-tryptophan zwitterion <=> N-formylkynurenine | intracellular | 1.13.11.11, 1.13.11.52 | MetaCyc_GJI9_502_MONOMER | -
MNXR37029_i | H2O + N-formylkynurenine <=> 3 H(+) + L-kynurenine zwitterion + formate | intracellular | 3.5.1.9 | MetaCyc_GJI9_503_MONOMER | -
glycinamide ribonucleotide transformylase | H(+) + N(2)-formyl-N(1)-(5-phospho-D-ribosyl)glycinamide(2-) + ADP + phosphate <=> ATP + formate + N(1)-(5-phospho-D-ribosyl)glycinamide(1-) | intracellular | 2.1.2.- | MetaCyc_GJI9_390_MONOMER or MetaCyc_GJI9_2142_MONOMER | -
MNXR63351_i | 2 H(+) + H2O + dioxygen + 4-Imidazolone-5-propanoate <=> NH4(+) + formate + 4-oxoglutaramate | intracellular | - | - | -
MNXR22864_i | H2O + formyl-isoglutamine <=> formate + L-isoglutamine | intracellular | - | - | -
Formyl-L-methionyl peptide amidohydrolase | H2O + formyl-L-methionyl peptide <=> H(+) + formate + methionyl peptide | intracellular | 3.5.1.88 | MetaCyc_GJI9_2629_MONOMER | -
GTP 7,8-8,9-dihydrolase | H2O + GTP <=> H(+) + formate + 7,8-dihydroneopterin 3'-triphosphate(4-) | intracellular | 3.5.4.16 | MetaCyc_GJI9_1356_MONOMER | -
MNXR20824_i | H2O + GTP <=> H(+) + diphosphate(3-) + 7,8-dihydro-D-neopterin 2',3'-cyclic phosphate(1-) + formate | intracellular | 3.5.4.n2 | MetaCyc_GJI9_1356_MONOMER | -
MNXR62670_i | 2 H(+) + 3-oxocholest-4-en-26-oate + CoA + ATP <=> diphosphate(3-) + AMP + 3-oxocholest-4-en-26-oyl-CoA | intracellular | 6.2.1.3 | MetaCyc_GJI9_219_MONOMER or MetaCyc_GJI9_461_MONOMER or MetaCyc_GJI9_1173_MONOMER or MetaCyc_GJI9_1993_MONOMER or MetaCyc_GJI9_2041_MONOMER or MetaCyc_GJI9_3063_MONOMER or MetaCyc_GJI9_3064_MONOMER | -
MNXR63935_i | Dimethylallyl diphosphate + polynucleotide <=> diphosphate(3-) + a tRNA containing N6-dimethylallyladenosine | intracellular | 2.5.1.75 | MetaCyc_GJI9_2360_MONOMER | -
MNXR22341_i | diphosphate(3-) + AMP + 3-[(3aS,4S,7aS)-7a-methyl-1,5-dioxo-octahydro-1H-inden-4-yl]propanoyl-CoA <=> CoA + ATP + 9,17-dioxo-1,2,3,4,10,19-hexanorandrostan-5-oate | intracellular | 6.2.1.3 | MetaCyc_GJI9_219_MONOMER or MetaCyc_GJI9_461_MONOMER or MetaCyc_GJI9_1173_MONOMER or MetaCyc_GJI9_1993_MONOMER or MetaCyc_GJI9_2041_MONOMER or MetaCyc_GJI9_3063_MONOMER or MetaCyc_GJI9_3064_MONOMER | -
RXN66-484 | pristanate + CoA + ATP <=> pristanoyl-CoA + diphosphate(3-) + AMP | intracellular | - | MetaCyc_GJI9_219_MONOMER or MetaCyc_GJI9_461_MONOMER or MetaCyc_GJI9_1173_MONOMER or MetaCyc_GJI9_1993_MONOMER or MetaCyc_GJI9_2041_MONOMER or MetaCyc_GJI9_3063_MONOMER or MetaCyc_GJI9_3064_MONOMER | -
GTP:GTP guanylyltransferase | 2 diphosphate(3-) + c-di-GMP(2-) <=> 2 GTP | intracellular | 2.7.7.65 | MetaCyc_GJI9_4255_MONOMER or MetaCyc_GJI9_1012_MONOMER or MetaCyc_GJI9_3461_MONOMER | -
RXN66-480 | phytenate: C20H37O2 + ATP + CoA <=> phytenoyl-CoA: C41H68N7O17P3S + AMP + diphosphate(3-) | intracellular | - | MetaCyc_GJI9_219_MONOMER or MetaCyc_GJI9_461_MONOMER or MetaCyc_GJI9_1173_MONOMER or MetaCyc_GJI9_1993_MONOMER or MetaCyc_GJI9_2041_MONOMER or MetaCyc_GJI9_3063_MONOMER or MetaCyc_GJI9_3064_MONOMER | -
MNXR2010_i | diphosphate(3-) + AMP + oleoyl-CoA(4-) <=> CoA + ATP + oleate | intracellular | 6.2.1.3 | MetaCyc_GJI9_219_MONOMER or MetaCyc_GJI9_461_MONOMER or MetaCyc_GJI9_1173_MONOMER or MetaCyc_GJI9_1993_MONOMER or MetaCyc_GJI9_2041_MONOMER or MetaCyc_GJI9_3063_MONOMER or MetaCyc_GJI9_3064_MONOMER | -
MNXR22237_i | H2O + an all-trans-retinyl ester <=> oleate + all-trans-retinol | intracellular | 3.1.1.1 | MetaCyc_GJI9_2833_MONOMER or MetaCyc_GJI9_3477_MONOMER or MetaCyc_GJI9_3478_MONOMER | -
MNXR22988_i | diphosphate(3-) + AMP + acyl-CoA <=> CoA + ATP + oleate | intracellular | 6.2.1.3 | MetaCyc_GJI9_219_MONOMER or MetaCyc_GJI9_461_MONOMER or MetaCyc_GJI9_1173_MONOMER or MetaCyc_GJI9_1993_MONOMER or MetaCyc_GJI9_2041_MONOMER or MetaCyc_GJI9_3063_MONOMER or MetaCyc_GJI9_3064_MONOMER | -
MNXR2041_i | diphosphate(3-) + AMP + octanoyl-CoA(4-) <=> CoA + ATP + octanoate | intracellular | 6.2.1.2, 6.2.1.3 | MetaCyc_GJI9_219_MONOMER or MetaCyc_GJI9_461_MONOMER or MetaCyc_GJI9_1173_MONOMER or MetaCyc_GJI9_1993_MONOMER or MetaCyc_GJI9_2041_MONOMER or MetaCyc_GJI9_3063_MONOMER or MetaCyc_GJI9_3064_MONOMER | -
MNXR55353_i | diphosphate(3-) + (Z)-15-tetracosenoyl-CoA + AMP <=> CoA + ATP + nervonate | intracellular | 6.2.1.3 | MetaCyc_GJI9_219_MONOMER or MetaCyc_GJI9_461_MONOMER or MetaCyc_GJI9_1173_MONOMER or MetaCyc_GJI9_1993_MONOMER or MetaCyc_GJI9_2041_MONOMER or MetaCyc_GJI9_3063_MONOMER or MetaCyc_GJI9_3064_MONOMER | -
MNXR64141_i | diphosphate(3-) + AMP + a 3-methyl-branched 2,3,4-saturated fatty acyl-CoA <=> CoA + ATP + a 3-methyl-branched 2,3,4-saturated fatty acid | intracellular | 6.2.1.- | MetaCyc_GJI9_219_MONOMER or MetaCyc_GJI9_461_MONOMER or MetaCyc_GJI9_1173_MONOMER or MetaCyc_GJI9_1993_MONOMER or MetaCyc_GJI9_2041_MONOMER or MetaCyc_GJI9_3063_MONOMER or MetaCyc_GJI9_3064_MONOMER | -
MNXR2015_i | diphosphate(3-) + AMP + linoleoyl-CoA(4-) <=> CoA + linoleate + ATP | intracellular | 6.2.1.3 | MetaCyc_GJI9_219_MONOMER or MetaCyc_GJI9_461_MONOMER or MetaCyc_GJI9_1173_MONOMER or MetaCyc_GJI9_1993_MONOMER or MetaCyc_GJI9_2041_MONOMER or MetaCyc_GJI9_3063_MONOMER or MetaCyc_GJI9_3064_MONOMER | -
RXN66-483 | a 2-methyl branched 2,3,4-saturated fatty acid: + CoA + ATP <=> a 2-methyl branched 2,3,4-saturated fatty acyl-CoA: + diphosphate(3-) + AMP | intracellular | - | MetaCyc_GJI9_219_MONOMER or MetaCyc_GJI9_461_MONOMER or MetaCyc_GJI9_1173_MONOMER or MetaCyc_GJI9_1993_MONOMER or MetaCyc_GJI9_2041_MONOMER or MetaCyc_GJI9_3063_MONOMER or MetaCyc_GJI9_3064_MONOMER | -
MNXR62726_i | diphosphate(3-) + AMP + eicosapentaenoyl-CoA <=> CoA + all-cis-5,8,11,14,17-icosapentaenoate + ATP | intracellular | 6.2.1.3 | MetaCyc_GJI9_219_MONOMER or MetaCyc_GJI9_461_MONOMER or MetaCyc_GJI9_1173_MONOMER or MetaCyc_GJI9_1993_MONOMER or MetaCyc_GJI9_2041_MONOMER or MetaCyc_GJI9_3063_MONOMER or MetaCyc_GJI9_3064_MONOMER | -
MNXR55347_i | diphosphate(3-) + AMP + α-linolenoyl-CoA <=> CoA + ATP + alpha-linolenate | intracellular | 6.2.1.3 | MetaCyc_GJI9_219_MONOMER or MetaCyc_GJI9_461_MONOMER or MetaCyc_GJI9_1173_MONOMER or MetaCyc_GJI9_1993_MONOMER or MetaCyc_GJI9_2041_MONOMER or MetaCyc_GJI9_3063_MONOMER or MetaCyc_GJI9_3064_MONOMER | -
MNXR1994_i | caprate + CoA + ATP <=> diphosphate(3-) + AMP + decanoyl-CoA | intracellular | 6.2.1.3 | MetaCyc_GJI9_219_MONOMER or MetaCyc_GJI9_461_MONOMER or MetaCyc_GJI9_1173_MONOMER or MetaCyc_GJI9_1993_MONOMER or MetaCyc_GJI9_2041_MONOMER or MetaCyc_GJI9_3063_MONOMER or MetaCyc_GJI9_3064_MONOMER | -
MNXR63112_i | an oxidized electron-transfer flavoprotein + decanoyl-CoA <=> a reduced electron-transfer flavoprotein + trans-dec-2-enoyl-CoA | intracellular | 1.3.8.7 | MetaCyc_GJI9_1172_MONOMER or MetaCyc_GJI9_1661_MONOMER or MetaCyc_GJI9_2167_MONOMER or MetaCyc_GJI9_3448_MONOMER or MetaCyc_GJI9_3831_MONOMER or MetaCyc_GJI9_3832_MONOMER | -
MNXR62459_i | an oxidized electron-transfer flavoprotein + a medium-chain 2,3,4-saturated fatty acyl CoA <=> a reduced electron-transfer flavoprotein + a medium-chain trans-2,3-dehydroacyl-CoA | intracellular | 1.3.8.7 | MetaCyc_GJI9_1172_MONOMER or MetaCyc_GJI9_1661_MONOMER or MetaCyc_GJI9_2167_MONOMER or MetaCyc_GJI9_3448_MONOMER or MetaCyc_GJI9_3831_MONOMER or MetaCyc_GJI9_3832_MONOMER | -
MNXR61857_i | an oxidized electron-transfer flavoprotein + a 2,3,4-saturated fatty acyl CoA <=> a reduced electron-transfer flavoprotein + a trans-2-enoyl-CoA | intracellular | 1.3.8.- | MetaCyc_GJI9_1172_MONOMER or MetaCyc_GJI9_1661_MONOMER or MetaCyc_GJI9_2167_MONOMER or MetaCyc_GJI9_3448_MONOMER or MetaCyc_GJI9_3831_MONOMER or MetaCyc_GJI9_3832_MONOMER | -
MNXR36760_i | an oxidized electron-transfer flavoprotein + 2-methylbutanoyl-CoA <=> a reduced electron-transfer flavoprotein + 2-methylbut-2-enoyl-CoA | intracellular | 1.3.8.5 | - | -
MNXR20180_i | crotonoyl-CoA(4-) + a reduced electron-transfer flavoprotein <=> an oxidized electron-transfer flavoprotein + butanoyl-CoA | intracellular | 1.3.8.1 | MetaCyc_GJI9_725_MONOMER or MetaCyc_GJI9_852_MONOMER | -
MNXR62627_i | CoA + 3-oxohexanoyl-CoA <=> acetyl-CoA(4-) + butanoyl-CoA | intracellular | 2.3.1.16 | MetaCyc_GJI9_2165_MONOMER | -
MNXR22325_i | CoA + 3,22-dioxochol-4-en-24-oyl-CoA <=> acetyl-CoA(4-) + 3-oxo-23,24-bisnorchol-4-en-22-oyl-CoA | intracellular | 2.3.1.16 | MetaCyc_GJI9_2165_MONOMER | -
MNXR22346_i | H2O + 3-[(3aS,4S,5R,7aS)-5-hydroxy-7a-methyl-1-oxo-octahydro-1H-inden-4-yl]-3-oxopropanoyl-CoA <=> H(+) + 3-[(3aS,4S,5R,7aS)-5-hydroxy-7a-methyl-1-oxo-octahydro-1H-indene-4-carboxylate + acetyl-CoA(4-) | intracellular | 3.1.2.- | - | -
MNXR21332_i | CoA + 4-hydroxybenzoyl-acetyl-CoA <=> acetyl-CoA(4-) + 4-hydroxybenzoyl-CoA(4-) | intracellular | 2.3.1.16 | MetaCyc_GJI9_2165_MONOMER | -
MNXR63113_i | CoA + 3-oxodecanoyl-CoA <=> acetyl-CoA(4-) + octanoyl-CoA(4-) | intracellular | 2.3.1.16 | MetaCyc_GJI9_2165_MONOMER | -
MNXR61995_i | CoA + 3-oxo-fatty acyl-CoA(4-) <=> acetyl-CoA(4-) + a 2,3,4-saturated fatty acyl CoA | intracellular | 2.3.1.16 | MetaCyc_GJI9_2165_MONOMER | -
MNXR19372_i | CoA + a ribosomal protein-N-acetyl-L-alanine <=> acetyl-CoA(4-) + a ribosomal protein-L-alanine | intracellular | 2.3.1.128 | MetaCyc_GJI9_2127_MONOMER | -
Acetyl-CoA:kanamycin-B N6'-acetyltransferase | H(+) + CoA + N(6')-acetylkanamycin B(4+) <=> acetyl-CoA(4-) + kanamycin B(5+) | intracellular | 2.3.1.82 | MetaCyc_GJI9_2102_MONOMER | -
MNXR63950_i | CoA + 3-oxo-5,6-dehydrosuberyl-CoA <=> acetyl-CoA(4-) + 2,3-dehydroadipyl-CoA | intracellular | 2.3.1.16, 2.3.1.n11 | MetaCyc_GJI9_1687_MONOMER | -
MNXR63951_i | H2O + 2,3-dehydroadipyl-CoA <=> 3-hydroxyadipyl-CoA | intracellular | 4.2.1.17 | MetaCyc_GJI9_1184_MONOMER or MetaCyc_GJI9_2563_MONOMER or MetaCyc_GJI9_3865_MONOMER or MetaCyc_GJI9_730_MONOMER or MetaCyc_GJI9_1179_MONOMER or MetaCyc_GJI9_3061_MONOMER | -
MNXR63213_i | CoA + 3-oxoadipyl-CoA(5-) <=> acetyl-CoA(4-) + succinyl-CoA | intracellular | 2.3.1.174 | MetaCyc_GJI9_1687_MONOMER | -
MNXR64187_i | ADP + phosphate + succinyl-CoA <=> CoA + succinate(2-) + ATP | intracellular | 6.2.1.5 | MetaCyc_GJI9_2461_MONOMER or MetaCyc_GJI9_2462_MONOMER | -
MNXR64155_i | acetoacetate + succinyl-CoA <=> succinate(2-) + acetoacetyl-CoA | intracellular | 2.8.3.5 | - | -
MNXR61623_i | acetoacetate + butanoyl-CoA <=> butyrate + acetoacetyl-CoA | intracellular | 2.8.3.9 | MetaCyc_GJI9_2181_MONOMER | -
MNXR61851_i | CoA + acetoacetyl-CoA <=> 2 acetyl-CoA(4-) | intracellular | 2.3.1.9 | MetaCyc_GJI9_1150_MONOMER or MetaCyc_GJI9_1687_MONOMER or MetaCyc_GJI9_1995_MONOMER or MetaCyc_GJI9_2165_MONOMER or MetaCyc_GJI9_3449_MONOMER or MetaCyc_GJI9_3834_MONOMER | -
MNXR20687_i | acetoacetate + L-3-aminobutanoyl-CoA(3-) <=> acetyl-CoA(4-) + (5S)-5-amino-3-oxohexanoic acid zwitterion | intracellular | - | - | -
MNXR37180_i | CoA + 1-O-acetylmaltose <=> acetyl-CoA(4-) + beta-maltose | intracellular | 2.3.1.79 | MetaCyc_GJI9_1720_MONOMER | -
MNXR39720_i | H2O + alpha-maltotriose <=> beta-maltose + alpha-D-glucose | intracellular | 3.2.1.20 | MetaCyc_GJI9_2898_MONOMER | -
MNXR39730_i | beta-D-glucose + alpha-maltotetraose <=> alpha-maltotriose + beta-maltose | intracellular | 2.4.1.25 | - | -
MNXR61672_i | starch + H2O <=> glucose + beta-maltose | intracellular | 3.2.1.1 | MetaCyc_GJI9_884_MONOMER or MetaCyc_GJI9_3637_MONOMER or MetaCyc_GJI9_3652_MONOMER or MetaCyc_GJI9_3755_MONOMER | -
MNXR62565_i | starch + H2O <=> D-glucopyranose + linear maltodextrin + beta-maltose | intracellular | 3.2.1.- | MetaCyc_GJI9_884_MONOMER or MetaCyc_GJI9_3637_MONOMER or MetaCyc_GJI9_3652_MONOMER or MetaCyc_GJI9_3755_MONOMER | -